Development C. militaris GSMM  (PanyawarinSoommat/Development-Cordyceps-militaris): Thiamine metabolism
Organism: an organism or community that the file does not name
9 reactions and 17 genes.

1. L-cysteine:[ThiI] sulfurtransferase (r0514)
   l-cysteine + cysteine-[enzyme] → l-alanine + s-sulfanylcysteine-[enzyme]  (mitochondria)
   Genes: CCM_08125 or CCM_09542
   Note: Thiamine metabolism

2. ATP:4-amino-2-methyl-5-phosphomethylpyrimidine phosphotransferase (r0515)
   4-amino-2-methyl-5-phosphomethylpyrimidine + atp → adp + 4-amino-2-methyl-5-diphosphomethylpyrimidine  (cytosol)
   Genes: CCM_09434
   Note: Thiamine metabolism

3. 2-methyl-4-amino-5-hydroxymethylpyrimidine-diphosphate:4-methyl-5-(2-phosphoethyl)-thiazole 2-methyl-4-aminopyridine-5-methenyltransferase (r0517)
   4-methyl-5-(2-phosphonooxyethyl)thiazole + 4-amino-2-methyl-5-diphosphomethylpyrimidine → diphosphate + thiamin monophosphate  (cytosol)
   Genes: CCM_01506
   Note: Thiamine metabolism

4. thiamin monophosphate phosphohydrolase (r0519)
   h2o + thiamin monophosphate → phosphate + thiamin  (cytosol)
   Genes: CCM_01841 or CCM_03826 or CCM_07556 or CCM_07965 or CCM_09478 or CCM_09635
   Note: Thiamine metabolism

5. ATP:thiamine diphosphotransferase (r0520)
   atp + thiamin → amp + thiamin diphosphate  (cytosol)
   Genes: CCM_00395 or CCM_02875 or CCM_00395 or CCM_02281 or CCM_02368 or CCM_02875
   Note: Thiamine metabolism

6. thiamin diphosphate phosphohydrolase (r0518)
   h2o + thiamin diphosphate → phosphate + thiamin monophosphate  (cytosol)
   Genes: CCM_03944
   Note: Thiamine metabolism

7. ATP:4-methyl-5-(2-hydroxyethyl)-thiazole 2-phosphotransferase (r0516)
   atp + 5-(2-hydroxyethyl)-4-methylthiazole → adp + 4-methyl-5-(2-phosphonooxyethyl)thiazole  (cytosol)
   Genes: CCM_01506
   Note: Thiamine metabolism

8. ATP:[sulfur-carrier protein] adenylyltransferase (R07459_c)
   atp + sulfur-carrier protein → diphosphate + adenylyl-[sulfur-carrier protein]  (cytosol)
   Genes: CCM_03549
   Note: Thiamine metabolism

9. NAD+:glycine ADP-D-ribosyltransferase (dehydroalanine-producing) (R10685_c)
   glycine + nad(+) + [protein]-l-cysteine → 3 h2o + nicotinamide + adp-5-ethyl-4-methylthiazole-2-carboxylate + [protein]-dehydroalanine  (cytosol)
   Genes: CCM_01639
   Note: Thiamine metabolism